Cardiolipin Biosynthesis CL(15:0/a-15:0/i-18:0/i-20:0) (SMP0222575)

Organism: Homo sapiens
Category: Metabolic

Summary
Cardiolipin (CL) is an important component of the inner mitochondrial membrane where it constitutes about 20% of the total lipid composition. It is essential for the optimal function of numerous enzymes that are involved in mitochondrial energy metabolism (Wikipedia). Cardiolipin biosynthesis occurs mainly in the mitochondria, but there also exists an alternative synthesis route for CDP-diacylglycerol that takes place in the endoplasmic reticulum. This second route may supplement this pathway. All membrane-localized enzymes are coloured dark green in the image. First, dihydroxyacetone phosphate (or glycerone phosphate) from glycolysis is used by the cytosolic enzyme glycerol-3-phosphate dehydrogenase [NAD(+)] to synthesize sn-glycerol 3-phosphate. Second, the mitochondrial outer membrane enzyme glycerol-3-phosphate acyltransferase esterifies an acyl-group to the sn-1 position of sn-glycerol 3-phosphate to form 1-acyl-sn-glycerol 3-phosphate (lysophosphatidic acid or LPA). Third, the enzyme 1-acyl-sn-glycerol-3-phosphate acyltransferase converts LPA into phosphatidic acid (PA or 1,2-diacyl-sn-glycerol 3-phosphate) by esterifying an acyl-group to the sn-2 position of the glycerol backbone. PA is then transferred to the inner mitochondrial membrane to continue cardiolipin synthesis. Fourth, magnesium-dependent phosphatidate cytidylyltransferase catalyzes the conversion of PA into CDP-diacylglycerol. Fifth, CDP-diacylglycerol--glycerol-3-phosphate 3-phosphatidyltransferase synthesizes phosphatidylglycerophosphate (PGP). Sixth, phosphatidylglycerophosphatase and protein-tyrosine phosphatase dephosphorylates PGP to form phosphatidylglycerol (PG). Last, cardiolipin synthase catalyzes the synthesis of cardiolipin by transferring a phosphatidyl group from a second CDP-diacylglycerol to PG. It requires a divalent metal cation cofactor.

Proteins
Glycerol-3-phosphate dehydrogenase [NAD(+)], cytoplasmic (GPD1, P21695); 1-Acyl-sn-glycerol-3-phosphate acyltransferase epsilon (AGPAT5, Q9NUQ2); Phosphatidate cytidylyltransferase 2 (CDS2, O95674); CDP-diacylglycerol--glycerol-3-phosphate 3-phosphatidyltransferase, mitochondrial (PGS1, Q32NB8); Phosphatidylglycerophosphatase and protein-tyrosine phosphatase 1 (PTPMT1, Q8WUK0); Cardiolipin synthase (CRLS1, Q9UJA2); Glycerol-3-phosphate acyltransferase

Genes in the diagram
GPAM

Metabolites
CDP-DG(15:0/15:0); Coenzyme A; Cytidine monophosphate; Cytidine triphosphate; Dihydroxyacetone phosphate; Glycerol 3-phosphate; Hydrogen Ion; LysoPA(15:0/0:0); NAD; NADH; Oleoyl-CoA; PA(15:0/15:0); PG(16:0/16:0); PGP(15:0/15:0); Phosphate; Pyrophosphate; Tetradecanoyl-CoA ; Water

Reactions among these elements
1. Dihydroxyacetone phosphate + NADH => Glycerol 3-phosphate + NAD; catalysed by Glycerol-3-phosphate dehydrogenase [NAD(+)], cytoplasmic (GPD1)
2. CDP-DG(15:0/15:0) + Glycerol 3-phosphate => PGP(15:0/15:0) + Cytidine monophosphate; catalysed by CDP-diacylglycerol--glycerol-3-phosphate 3-phosphatidyltransferase, mitochondrial

References
PMID 16678169, PMID 21173190, PMID 22409430, PMID 16460752, PMID 24549054, PMID 7772607, PMID 14702039, PMID 17974005